Terpenoid backbone biosynthesis in Campylobacter jejuni subsp. jejuni (strain IA3902)
Subsystem of Path2Models BMID000000142113, a genome-scale metabolic model of Campylobacter jejuni subsp. jejuni (strain IA3902). It holds 15 reactions and 10 genes.
The model assigns no subsystems; reactions are grouped by the KEGG pathway of their KEGG reaction, so a group may be only a fragment of its pathway. Arrows are two-way because the pipeline did not curate directions.

reaction | equation | compartment | EC | gene rule | PMID
MNXR1819_i: 1-Deoxy-D-xylulose-5-phosphate pyruvate-lyase (carboxylating) | H(+) + pyruvate + D-glyceraldehyde 3-phosphate ⇌ CO(2) + 1-deoxy-D-xylulose 5-phosphate(2-) | intracellular | 2.2.1.7 | CJSA_0295 | -
MNXR1818_i: 1-Deoxy-D-xylulose-5-phosphate isomeroreductase | H(+) + NADPH + 1-deoxy-D-xylulose 5-phosphate(2-) ⇌ 2-C-methyl-D-erythritol 4-phosphate(2-) + NADP(+) | intracellular | 1.1.1.267 | CJSA_1281 | -
MNXR3483_i: CTP: 2-C-Methyl-D-erythritol 4-phosphate cytidylyltransferase | H(+) + diphosphate(3-) + 4-CDP-2-C-methyl-D-erythritol(2-) ⇌ H(+) + 2-C-methyl-D-erythritol 4-phosphate(2-) + CTP(3-) | intracellular | 2.7.7.60 | CJSA_1519 | -
MNXR57608_i: dimethyallyl diphosphate:NADP+ oxidoreductase | Dimethylallyl diphosphate + H2O + NADP(+) ⇌ H(+) + NADPH + 1-hydroxy-2-methyl-2-(E)-butenyl 4-diphosphate | intracellular | 1.17.1.2 | CJSA_0840 | -
MNXR57061_i: (E)-4-hydroxy-3-methylbut-2-en-1-yl-diphosphate:oxidized ferredoxin oxidoreductase (hydrating) | H(+) + 2-C-methyl-D-erythritol 2,4-cyclic diphosphate(2-) + 2 reduced ferredoxin ⇌ 2 oxidized ferredoxin + H2O + 1-hydroxy-2-methyl-2-(E)-butenyl 4-diphosphate | intracellular | 1.17.7.1 | CJSA_0650 | -
MNXR55241_i: R08210 | Dimethylallyl diphosphate + H2O + NAD(+) ⇌ H(+) + NADH(2-) + 1-hydroxy-2-methyl-2-(E)-butenyl 4-diphosphate | intracellular | 1.17.1.2 | CJSA_0840 | -
MNXR57060_i: isopentenyl-diphosphate:NAD(P)+ oxidoreductase | H2O + NADP(+) + Isopentenyl diphosphate ⇌ H(+) + NADPH + 1-hydroxy-2-methyl-2-(E)-butenyl 4-diphosphate | intracellular | 1.17.1.2 | CJSA_0840 | -
MNXR55660_i: isopentenyl-diphosphate:NAD+ oxidoreductase | H2O + NAD(+) + Isopentenyl diphosphate ⇌ H(+) + NADH(2-) + 1-hydroxy-2-methyl-2-(E)-butenyl 4-diphosphate | intracellular | 1.17.1.2 | CJSA_0840 | -
MNXR1102_i: ATP:4-(Cytidine 5'-diphospho)-2-C-methyl-D-erythritol 2-phosphotransferase | H(+) + 4-CDP-2-C-methyl-D-erythritol 2-phosphate + ADP ⇌ 4-CDP-2-C-methyl-D-erythritol(2-) + ATP | intracellular | 2.7.1.148 | CJSA_1046 | -
MNXR3474_i: 2-Phospho-4-(cytidine 5'-diphospho)-2-C-methyl-D-erythritol CMP-lyase (cyclizing) | 4-CDP-2-C-methyl-D-erythritol 2-phosphate ⇌ 2-C-methyl-D-erythritol 2,4-cyclic diphosphate(2-) + CMP | intracellular | 4.6.1.12 | CJSA_1519 | -
MNXR55238_i: GPPSYN-RXN | Dimethylallyl diphosphate + Isopentenyl diphosphate ⇌ Geranyl diphosphate + diphosphate(3-) | intracellular | 2.5.1.1, 2.5.1.10, 2.5.1.29 | CJSA_1556 | -
MNXR55607_i: Geranyl-diphosphate:isopentenyl-diphosphate geranyltrans-transferase | Geranyl diphosphate + Isopentenyl diphosphate ⇌ diphosphate(3-) + Farnesyl diphosphate | intracellular | 2.5.1.1, 2.5.1.10, 2.5.1.29 | CJSA_1556 | -
MNXR55990_i: (2E,6E)-farnesyl-diphosphate:isopentenyl-diphosphate cistransferase (adding 8 isopentenyl units) | Farnesyl diphosphate + 8 Isopentenyl diphosphate ⇌ 8 diphosphate(3-) + Undecaprenyl diphosphate | intracellular | 2.5.1.31 | CJSA_0779 | -
MNXR55805_i: (2E,6E)-farnesyl-diphosphate:isopentenyl-diphosphate farnesyltranstransferase (adding 5 isopentenyl units) | Farnesyl diphosphate + 5 Isopentenyl diphosphate ⇌ 5 diphosphate(3-) + all-trans-Octaprenyl diphosphate | intracellular | 2.5.1.90 | CJSA_0508 | -
MNXR61243_i: CAAX protease | H2O + S-Farnesyl protein ⇌ a peptide + Protein C-terminal S-farnesyl-L-cysteine | intracellular | 3.4.22.-, 3.4.24.84 | CJSA_0687 | -

Genes: CJSA_0295, CJSA_1281, CJSA_1519, CJSA_1046, CJSA_0650, CJSA_0840, CJSA_1556, CJSA_0779, CJSA_0508, CJSA_0687